Pathway: Phenylalanine metabolism - Clostridium botulinum A2
KEGG pathway cby00360
Organism: Clostridium botulinum A2 (Prokaryotes > Bacteria > Clostridia > Clostridium)
Projected from a reference pathway through KEGG orthologs, so not all of it need apply to this organism.
Class: Metabolism > Amino acid metabolism

Reactions
(3S)-3-Hydroxyadipyl-CoA => 3-Oxoadipyl-CoA. (3S)-3-Hydroxyadipyl-CoA + NAD+ <=> 3-Oxoadipyl-CoA + NADH + H+ (R06941, EC 1.1.1.157). Catalysed by 3-hydroxybutyryl-CoA dehydrogenase: hbd (CLM_3613).
trans-Cinnamate => Phenylpropanoate. Phenylpropanoate + NAD+ <=> trans-Cinnamate + NADH + H+ (R02252, EC 1.3.1.31). Catalysed by 2-enoate reductase: enr (CLM_2376).
Phenyllactate <=> Phenylpyruvate. Phenyllactate + NAD+ <=> Phenylpyruvate + NADH + H+ (R01370, EC 1.1.1.110). Catalysed by aromatic 2-oxoacid reductase: ldhA (CLM_3717).
Phenylpyruvate <=> L-Phenylalanine. L-Phenylalanine + 2-Oxoglutarate <=> Phenylpyruvate + L-Glutamate (R00694, EC 2.6.1.1, 2.6.1.9). Catalysed by aspartate aminotransferase: aspB (CLM_2691), aspB (CLM_1961); histidinol-phosphate aminotransferase: hisC (CLM_1812); aspartate aminotransferase: CLM_1169.
L-Phenylalanine => N-Acetyl-L-phenylalanine. Acetyl-CoA + L-Phenylalanine <=> CoA + N-Acetyl-L-phenylalanine (R00693, EC 2.3.1.53). Catalysed by L-phenylalanine/L-methionine N-acetyltransferase: CLM_3577.
Phenethylamine <=> Phenylacetaldehyde. Phenethylamine + Oxygen + H2O <=> Phenylacetaldehyde + Ammonia + Hydrogen peroxide (R02613, EC 1.4.3.4). Catalysed by monoamine oxidase: CLM_1349.
